Cyanoamino acid metabolism - Ralstonia solanacearum CMR15
KEGG pathway rsm00460
Organism: Ralstonia solanacearum CMR15 (Prokaryotes > Bacteria > Betaproteobacteria > Ralstonia)
The steps and any description are KEGG's general ones. This genome's genes are matched to them by orthology.
Class: Metabolism > Metabolism of other amino acids

Reactions
alpha-Aminopropiononitrile => Alanine. alpha-Aminopropiononitrile + 2 H2O <=> Alanine + Ammonia (R03542, EC 3.5.5.1). Catalysed by nitrilase: CMR15_11830.
gamma-Amino-gamma-cyanobutanoate => Glutamate. gamma-Amino-gamma-cyanobutanoate + 2 H2O <=> Glutamate + Ammonia (R01887, EC 3.5.5.1). Catalysed by nitrilase: CMR15_11830.
L-Asparagine => L-Aspartate. L-Asparagine + H2O <=> L-Aspartate + Ammonia (R00485, EC 3.5.1.1). Catalysed by L-asparaginase: ansB (CMR15_20514); L-asparaginase / beta-aspartyl-peptidase: iaaA (CMR15_20588).
3-Cyano-L-alanine => gamma-Glutamyl-beta-cyanoalanine. 3-Cyano-L-alanine + L-Glutamate <=> gamma-Glutamyl-beta-cyanoalanine + H2O (R03970, EC 2.3.2.2). Catalysed by gamma-glutamyltranspeptidase / glutathione hydrolase: CMR15_10877, ggt (CMR15_mp10250).
3-Aminopropiononitrile => gamma-Glutamyl-beta-aminopropiononitrile. 3-Aminopropiononitrile + L-Glutamate <=> gamma-Glutamyl-beta-aminopropiononitrile + H2O (R03971, EC 2.3.2.2). Catalysed by gamma-glutamyltranspeptidase / glutathione hydrolase: CMR15_10877, ggt.
Glycine <=> L-Serine. 5,10-Methylenetetrahydrofolate + Glycine + H2O <=> Tetrahydrofolate + L-Serine (R00945, EC 2.1.2.1). Catalysed by glycine hydroxymethyltransferase: glyA (CMR15_30182).
